One subsystem of P3_H7 (Mvgnu/glyclact), a genome-scale metabolic model of an organism or community that the file does not name: 10 reactions and 5 genes.
The model file names no subsystems; reactions are grouped by the subsystem or pathway that their identifiers have in BiGG, VMH, KEGG or MetaCyc, so a group may be only a fragment of its pathway.

reaction | equation | compartment | EC | gene rule | PMID
Beta-glucosidase | Cellobiose + H2O <=> 2 D-Glucose | cytosol | 3.2.1.21, 3.2.1.74 | NDCMDGGI_02205 | -
Maltose 6  phosphate glucosidase | H2O + Maltose 6'-phosphate <=> D-Glucose 6-phosphate + D-Glucose | cytosol | 3.2.1.122 | - | -
Glycogen synthase  ADPGlc   4 units | 4 ADPglucose => 4 ADP + Glycogen 4 units linear glucan + 4 H+ | cytosol | - | - | -
1 4 alpha glucan branching enzyme  glyg4n   bglyg4n | Glycogen 4 units linear glucan => Branching glycogen 4 units | cytosol | - | NDCMDGGI_00035 | -
Glycogen debranching enzyme  bglyg4n   glyg4n | Branching glycogen 4 units => Glycogen 4 units linear glucan | cytosol | - | NDCMDGGI_00037 | -
Isoamylase | Branching glycogen 4 units + H2O => Maltotetraose | cytosol | - | NDCMDGGI_00037 | -
RXN-12960 | ATP + Maltose <=> ADP + H+ + Alpha-maltose 1-phosphate | cytosol | - | - | -
Maltosyltransferase  4 units specific | 2 Alpha-maltose 1-phosphate => Glycogen 4 units linear glucan + 2 Phosphate | cytosol | - | - | -
Alpha glucosidase | H2O + Maltose => 2 D-Glucose | cytosol | 3.2.1.20 | NDCMDGGI_02728 | -
MNXR86162 | Maltose + Phosphate => H2O + Maltose 6'-phosphate | cytosol | - | NDCMDGGI_01906 | -

Genes: NDCMDGGI_02205, NDCMDGGI_00035, NDCMDGGI_00037, NDCMDGGI_02728, NDCMDGGI_01906

Subsystem: Starch and sucrose metabolism